Methylglyoxal Metabolism in Actinomyces turicensis ACS 279 V Col4
Subsystem of EMBL GEMs Actinomyces turicensis ACS 279 V Col4, a genome-scale metabolic model of Actinomyces turicensis ACS 279 V Col4. It holds 3 reactions and 4 genes.
The model file names no subsystems; reactions are grouped by the subsystem or pathway that their identifiers have in BiGG, VMH, KEGG or MetaCyc, so a group may be only a fragment of its pathway.

- H+ + D-Lactaldehyde + NADH <-> (R)-Propane-1,2-diol + NAD+ in the cytosol. Lacaldehyde reductase (R-propane-1,2-diol forming) (EC 1.1.1.77), encoded by WP_040318482.1.
- Dihydroxyacetone phosphate -> Methylglyoxal + Phosphate in the cytosol. Methylglyoxal synthase (EC 4.2.3.3), encoded by WP_006680536.1 (can also be spontaneous).
- H+ + Methylglyoxal + NADPH -> Acetol + NADP+ in the cytosol. Aldose reductase (methylglyoxal) (EC 1.1.1.-), encoded by WP_006680276.1 or WP_006680976.1.